Glycolysis in an organism or community that the file does not name
Subsystem of SRR9220050.asm1 (Gibbons-Lab/2021_microbiome_course_data), a genome-scale metabolic model of an organism or community that the file does not name. It holds 4 reactions and 3 genes.
The model file names no subsystems; reactions are grouped by the subsystem or pathway that their identifiers have in BiGG, VMH, KEGG or MetaCyc, so a group may be only a fragment of its pathway.

1. Dehydrogluconokinase (2DHGLCK), EC 2.7.1.13
   2-Dehydro-D-gluconate + ATP + 2 H+ -> 6-Phospho-2-dehydro-D-gluconate + ADP  (cytosol)
   Genes: k141_89_6
   Rhea 10788, 10789; KEGG R02658; MetaNetX MNXR94789

2. Phosphogluconate 2 dehydrogenase (PGLCNDH), EC 1.1.1.43
   6-Phospho-2-dehydro-D-gluconate + NADPH <-> 6-Phospho-D-gluconate + 2 H+ + NADP+  (cytosol)
   Genes: k141_22_17
   Rhea 16817, 16818; KEGG R02034; MetaNetX MNXR102540

3. Gluconate 2 dehydrogenase  periplasm (GAD2ktpp)
   D-Gluconate [periplasm] + Ubiquinone-8 [cytosol] <-> 2-Dehydro-D-gluconate [periplasm] + Ubiquinol-8 [cytosol]

4. PDH2
   CoA + FMN C17H19N4O9P + H+ + Pyruvate -> Acetyl-CoA + CO2 + Reduced FMN  (cytosol)
   Genes: k141_267_7
   Rhea 44140, 44141; MetaNetX MNXR102426